PWY66-429 in an organism or community that the file does not name
Subsystem of filtered-Reactions.tbl (DriesClose/Validation-PaRMMoSaHN), a genome-scale metabolic model of an organism or community that the file does not name. It holds 9 reactions and 4 genes.

reaction | equation | compartment | EC | gene rule | PMID
Octanoyl-[acyl-carrier protein]:malonyl-[acyl-carrier-protein] C-acyltransferase (decarboxylating) | H+ + Octanoyl-ACP + Malonyl-acyl-carrierprotein- → CO2 + 3-oxodecanoyl-acp + ACP | cytosol | 2.3.1.179, 2.3.1.41 | OCPOBL_03320 or OCPOBL_03330 or OCPOBL_08960 or OCPOBL_12785 | -
acetyl-CoA:[acyl-carrier-protein] S-acetyltransferase | Acetyl-CoA + ACP ⇌ CoA + Acetyl-ACP | cytosol | 2.3.1.180 | OCPOBL_03320 or OCPOBL_08960 or OCPOBL_12785 | -
Acyl-[acyl-carrier-protein]:malonyl-[acyl-carrier-protein] C-acyltransferase (decarboxylating) | H+ + Malonyl-acyl-carrierprotein- + Acetyl-ACP → CO2 + Acetoacetyl-ACP + ACP | cytosol | 2.3.1.179, 2.3.1.41 | OCPOBL_03320 or OCPOBL_03330 or OCPOBL_08960 or OCPOBL_12785 | -
Malonyl-CoA:[acyl-carrier-protein] S-malonyltransferase | Malonyl-CoA + ACP → CoA + Malonyl-acyl-carrierprotein- | cytosol | 2.3.1.39 | OCPOBL_03320 or OCPOBL_08960 | -
Tetradecanoyl-[acyl-carrier protein]:malonyl-[acyl-carrier-protein] C-acyltransferase (decarboxylating) | H+ + Myristoyl-ACP + Malonyl-acyl-carrierprotein- → CO2 + 3-oxohexadecanoyl-acp + ACP | cytosol | 2.3.1.179, 2.3.1.41 | OCPOBL_03320 or OCPOBL_03330 or OCPOBL_08960 or OCPOBL_12785 | -
dodecanoyl-[acyl-carrier-protein]:malonyl-[acyl-carrier-protein] C-acyltransferase (decarboxylating) | H+ + Dodecanoyl-ACP + Malonyl-acyl-carrierprotein- → CO2 + 3-oxotetradecanoyl-acp + ACP | cytosol | 2.3.1.179, 2.3.1.41 | OCPOBL_03320 or OCPOBL_03330 or OCPOBL_08960 or OCPOBL_12785 | -
butyryl-[acyl-carrier protein]:malonyl-[acyl-carrier-protein] C-acyltransferase (decarboxylating) | H+ + Butyryl-ACP + Malonyl-acyl-carrierprotein- → CO2 + 3-Oxohexanoyl-[acp] + ACP | cytosol | 2.3.1.179, 2.3.1.41 | OCPOBL_03320 or OCPOBL_03330 or OCPOBL_08960 or OCPOBL_12785 | -
Decanoyl-[acyl-carrier protein]:malonyl-[acyl-carrier-protein] C-acyltransferase (decarboxylating) | H+ + Decanoyl-ACP + Malonyl-acyl-carrierprotein- → CO2 + 3-oxododecanoyl-acp + ACP | cytosol | 2.3.1.179, 2.3.1.41 | OCPOBL_03320 or OCPOBL_03330 or OCPOBL_08960 or OCPOBL_12785 | -
hexanoyl-[acyl-carrier protein]:malonyl-[acyl-carrier-protein] C-acyltransferase (decarboxylating) | H+ + Hexanoyl-ACP + Malonyl-acyl-carrierprotein- → CO2 + 3-oxooctanoyl-acp + ACP | cytosol | 2.3.1.179, 2.3.1.41 | OCPOBL_03320 or OCPOBL_03330 or OCPOBL_08960 or OCPOBL_12785 | -

Genes: OCPOBL_03320, OCPOBL_03330, OCPOBL_08960, OCPOBL_12785